One subsystem of Path2Models BMID000000142211, a genome-scale metabolic model of Synechocystis sp. PCC 6803: 28 reactions and 25 genes.
The model assigns no subsystems; reactions are grouped by the KEGG pathway of their KEGG reaction, so a group may be only a fragment of its pathway. Arrows are two-way because the pipeline did not curate directions.

1. 4-(2-carboxyphenyl)-4-oxobutanoyl-CoA dehydratase (cyclizing), EC 4.1.3.36
   H2O + 1,4-dihydroxy-2-naphthoyl-CoA(4-) <=> H(+) + 4-(2'-carboxyphenyl)-4-oxobutyryl-CoA  (intracellular)
   Genes: SYNGTS_0961 or MetaCyc_GJOT_971_MONOMER

2. O-Succinylbenzoate:CoA ligase (AMP-forming), EC 6.2.1.26
   diphosphate(3-) + AMP + 4-(2'-carboxyphenyl)-4-oxobutyryl-CoA <=> CoA + 2-succinatobenzoate + ATP  (intracellular)
   Genes: SYNGTS_2359 or MetaCyc_GJOT_2400_MONOMER

3. (1R,6R)-6-hydroxy-2-succinylcyclohexa-2,4-diene-1-carboxylate hydrolyase (2-succinylbenzoate-forming), EC 4.2.1.113
   2-succinatobenzoate + H2O <=> (1R,6R)-2-(3-carboxylatopropanoyl)-6-hydroxycyclohexa-2,4-diene-1-carboxylate  (intracellular)
   Genes: SYNGTS_2285 or MetaCyc_GJOT_2325_MONOMER

4. 2-succinyl-6-hydroxy-2,4-cyclohexadiene-1-carboxylate synthase, EC 4.2.99.20
   (1R,6R)-2-(3-carboxylatopropanoyl)-6-hydroxycyclohexa-2,4-diene-1-carboxylate + pyruvate <=> 2-succinyl-5-enolpyruvyl-6-hydroxy-3-cyclohexene-1-carboxylate  (intracellular)
   Genes: MetaCyc_GJOT_2445_MONOMER

5. 2-succinyl-5-enolpyruvyl-6-hydroxy-3-cyclohexene-1-carboxylate synthase, EC 2.2.1.9
   H(+) + 2-oxoglutarate + isochorismate(2-) <=> CO(2) + 2-succinyl-5-enolpyruvyl-6-hydroxy-3-cyclohexene-1-carboxylate  (intracellular)
   Genes: SYNGTS_2403 or MetaCyc_GJOT_2445_MONOMER

6. 4-hydroxy-3-polyprenylbenzoate carboxy-lyase, EC 4.1.1.-
   H(+) + 4-Hydroxy-3-polyprenylbenzoate <=> CO(2) + 2-Polyprenylphenol  (intracellular)
   Genes: SYNGTS_0182 or SYNGTS_0301

7. 3-octaprenyl-4-hydroxybenzoate carboxy-lyase, EC 4.1.1.-
   H(+) + 4-hydroxy-3-octaprenylbenzoate <=> CO(2) + 2-octaprenylphenol  (intracellular)
   Genes: SYNGTS_0182 or SYNGTS_0301

8. 4-Hydroxyphenylpyruvate:oxygen oxidoreductase (hydroxylating,decarboxylating), EC 1.13.11.27
   CO(2) + homogentisate <=> 3-(4-hydroxyphenyl)pyruvate + dioxygen  (intracellular)
   Genes: SYNGTS_2601

9. L-tyrosine:2-oxoglutarate aminotransferase, EC 2.6.1.1, 2.6.1.5, 2.6.1.57, 2.6.1.9
   2-oxoglutarate + L-tyrosine zwitterion <=> 3-(4-hydroxyphenyl)pyruvate + L-glutamate  (intracellular)
   Genes: SYNGTS_2297 or SYNGTS_1285

10. R08773, EC 1.14.13.-
   H2O + 2-Polyprenyl-6-methoxy-1,4-benzoquinone <=> dioxygen + 2-Polyprenyl-6-methoxyphenol  (intracellular)
   Genes: SYNGTS_0274

11. R04989, EC 1.14.13.-
   2-methoxy-6-(all-trans-octaprenyl)phenol + dioxygen + NADPH <=> 6-methoxy-2-octaprenyl-1,4-benzoquinone + H2O + NADP(+)  (intracellular)
   Genes: SYNGTS_0274

12. methyltransferase, EC 2.1.1.163, 2.1.1.201
   H(+) + S-adenosyl-L-homocysteine + 2-Octaprenyl-3-methyl-6-methoxy-1,4-benzoquinone <=> S-adenosyl-L-methionine + 6-methoxy-2-octaprenyl-1,4-benzoquinone  (intracellular)
   Genes: SYNGTS_0257 or SYNGTS_2560

13. R06859, EC 2.1.1.163
   H(+) + Phylloquinone + S-adenosyl-L-homocysteine <=> S-adenosyl-L-methionine + demethylphylloquinone  (intracellular)
   Genes: SYNGTS_0257 or SYNGTS_2560

14. R06858, EC 2.5.1.-
   1,4-dihydroxy-2-naphthoate + Phytyl diphosphate <=> diphosphate(3-) + CO(2) + demethylphylloquinone  (intracellular)
   Genes: SYNGTS_1454

15. all-trans-polyprenyl diphosphate:1,4-dihydroxy-2-naphthoate polyprenyltransferase, EC 2.5.1.74
   1,4-dihydroxy-2-naphthoate + all-trans-Octaprenyl diphosphate <=> diphosphate(3-) + CO(2) + 2-Demethylmenaquinone  (intracellular)
   Genes: SYNGTS_1454

16. S-adenosyl-L-methione:demethylmenaquinone methyltransferase, EC 2.1.1.163
   H(+) + S-adenosyl-L-homocysteine + Menaquinone <=> S-adenosyl-L-methionine + 2-Demethylmenaquinone  (intracellular)
   Genes: SYNGTS_0257 or SYNGTS_2560

17. S-adenosyl-L-methionine:delta-tocopherol 5-O-methyltransferase, EC 2.1.1.95
   H(+) + S-adenosyl-L-homocysteine + beta-tocopherol <=> S-adenosyl-L-methionine + delta-tocopherol  (intracellular)
   Genes: SYNGTS_2600

18. R07503
   delta-tocopherol <=> 2-methyl-6-phytyl-1,4-benzoquinol  (intracellular)
   Genes: SYNGTS_1199

19. phytyl-diphosphate:homogentisate phytyltransferase (decarboxylating), EC 2.5.1.-
   H(+) + homogentisate + Phytyl diphosphate <=> H(+) + diphosphate(3-) + CO(2) + 2-methyl-6-phytyl-1,4-benzoquinol  (intracellular)
   Genes: SYNGTS_1198

20. Polyisopentenylpyrolinate:4-hydroxybenzoate nonaprenyltransferase, EC 2.5.1.-, 2.5.1.39
   H(+) + diphosphate(3-) + 4-Hydroxy-3-polyprenylbenzoate <=> 4-hydroxybenzoate + all-trans-Polyprenyl diphosphate  (intracellular)
   Genes: SYNGTS_2887

21. all-trans-octaprenyl-diphosphate:4-hydroxybenzoate 3-octaprenyltransferase, EC 2.5.1.-, 2.5.1.39
   4-hydroxybenzoate + all-trans-Octaprenyl diphosphate <=> diphosphate(3-) + 4-hydroxy-3-octaprenylbenzoate  (intracellular)
   Genes: SYNGTS_2887

22. R05616, EC 2.5.1.-, 2.5.1.39
   all-trans-Hexaprenyl diphosphate + 4-hydroxybenzoate <=> diphosphate(3-) + 3-hexaprenyl-4-hydroxybenzoate  (intracellular)

23. solanesyl-diphosphate:4-hydroxybenzoate nonaprenyltransferase, EC 2.5.1.39
   H(+) + diphosphate(3-) + nonaprenyl-4-hydroxybenzoate <=> 4-hydroxybenzoate + Solanesyl diphosphate  (intracellular)

24. S-adenosyl-L-methionine:gamma-tocopherol 5-O-methyltransferase, EC 2.1.1.95
   H(+) + S-adenosyl-L-homocysteine + (+)-alpha-tocopherol <=> S-adenosyl-L-methionine + gamma-tocopherol  (intracellular)
   Genes: SYNGTS_2600

25. R08774, EC 2.1.1.201
   S-adenosyl-L-homocysteine + 2-Polyprenyl-3-methyl-6-methoxy-1,4-benzoquinone <=> S-adenosyl-L-methionine + 2-Polyprenyl-6-methoxy-1,4-benzoquinone  (intracellular)
   Genes: SYNGTS_0257 or SYNGTS_2560

26. R07502
   gamma-tocopherol <=> 2,3-dimethyl-6-phytyl-1,4-benzoquinol  (intracellular)
   Genes: SYNGTS_1199

27. chorismate hydroxymutase, EC 5.4.4.2, 5.4.99.6
   chorismate(2-) <=> isochorismate(2-)  (intracellular)
   Genes: SYNGTS_1554 or MetaCyc_GJOT_1573_MONOMER

28. 1,4-dihydroxy-2-naphthoyl-CoA hydrolase, EC 3.1.2.28
   H2O + 1,4-dihydroxy-2-naphthoyl-CoA(4-) <=> H(+) + CoA + 1,4-dihydroxy-2-naphthoate  (intracellular)
   Genes: SYNGTS_2465 or MetaCyc_GJOT_2507_MONOMER

Subsystem: Ubiquinone and other terpenoid-quinone biosynthesis